# De Novo Triacylglycerol Biosynthesis TG(19:0/20:0/i-22:0) (SMP0105227, PW106268)

Organism: Rattus norvegicus
Category: Metabolic

## Description
A triglyceride (TG, triacylglycerol, TAG, or triacylglyceride) is an ester derived from glycerol and three fatty acids. Triglycerides are the main constituents of body fat in humans and other animals, as well as vegetable fat. They are also present in the blood to enable the bidirectional transference of adipose fat and blood glucose from the liver, and are a major component of human skin oils (Wikipedia). De novo biosynthesis of triglycerides is also known as the phosphatidic acid pathway, and it is mainly associated with the liver and adipose tissue. All membrane-localized enzymes are coloured dark green in the image. First, dihydroxyacetone phosphate (or glycerone phosphate) from glycolysis is used by the cytosolic enzyme glycerol-3-phosphate dehydrogenase [NAD(+)] to synthesize sn-glycerol 3-phosphate. Second, the mitochondrial outer membrane enzyme glycerol-3-phosphate acyltransferase esterifies an acyl-group to the sn-1 position of sn-glycerol 3-phosphate to form 1-acyl-sn-glycerol 3-phosphate (lysophosphatidic acid or LPA). The next three steps are localized to the endoplasmic reticulum membrane. The enzyme 1-acyl-sn-glycerol-3-phosphate acyltransferase converts LPA into phosphatidic acid (1,2-diacyl-sn-glycerol 3-phosphate) by esterifying an acyl-group to the sn-2 position of the glycerol backbone. Next, magnesium-dependent phosphatidate phosphatase catalyzes the conversion of phosphatidic acid into diacylglycerol. Last, the enzyme diacylglycerol O-acyltransferase synthesizes triacylglycerol from diacylglycerol and a fatty acyl-CoA.

## Proteins
Glycerol-3-phosphate dehydrogenase [NAD(+)] (Gpd1l, D3ZAP9); Glycerol-3-phosphate acyltransferase 2, mitochondrial (Gpat2, D3ZI76); 1-acylglycerol-3-phosphate O-acyltransferase 1; Lipin 2; Diacylglycerol O-acyltransferase 1 (Dgat1, Q9ERM3)

## Metabolites
Coenzyme A; DG(19:0/20:0/0:0); Dihydroxyacetone phosphate; Eicosanoyl-CoA; Glycerol 3-phosphate; Hydrogen Ion; Isodocosanoyl-CoA; LPA(19:0/0:0); NAD; NADH; Nonadecanoyl-CoA; PA(19:0/20:0); Phosphate; TG(19:0/20:0/i-22:0); Water

## Reactions
1. NADH + Dihydroxyacetone phosphate + Hydrogen Ion => NAD + Glycerol 3-phosphate; enzyme: Glycerol-3-phosphate dehydrogenase [NAD(+)], cytoplasmic (Gpd1l)
2. Nonadecanoyl-CoA + Glycerol 3-phosphate => Coenzyme A + LPA(19:0/0:0); enzyme: Glycerol-3-phosphate acyltransferase 2, mitochondrial (Gpat2)
3. Transport: LPA(19:0/0:0) [Mitochondrial Outer Membrane] => LPA(19:0/0:0) [Endoplasmic Reticulum Membrane]
4. Eicosanoyl-CoA + LPA(19:0/0:0) => Coenzyme A + PA(19:0/20:0); enzyme: 1-acylglycerol-3-phosphate O-acyltransferase 1
5. PA(19:0/20:0) + Water => DG(19:0/20:0/0:0) + Phosphate; enzyme: Lipin 2
6. DG(19:0/20:0/0:0) + Isodocosanoyl-CoA => Coenzyme A + TG(19:0/20:0/i-22:0); enzyme: Diacylglycerol O-acyltransferase (Dgat1)

## Linked pathways
Glycolysis via Dihydroxyacetone phosphate